Cardiolipin Biosynthesis CL(i-12:0/a-25:0/a-21:0/i-22:0) (SMP0050825, PW051733)

Organism: Homo sapiens
Category: Disease

Description:
Cardiolipin (CL) is an important component of the inner mitochondrial membrane where it constitutes about 20% of the total lipid composition. It is essential for the optimal function of numerous enzymes that are involved in mitochondrial energy metabolism. (Wikipedia) Cardiolipin biosynthesis occurs mainly in the mitochondria, but there also exists an alternative synthesis route for CDP-diacylglycerol that takes place in the endoplasmic reticulum. This second route may supplement this pathway. All membrane-localized enzymes are coloured dark green in the image. First, dihydroxyacetone phosphate (or glycerone phosphate) from glycolysis is used by the cytosolic enzyme glycerol-3-phosphate dehydrogenase [NAD(+)] to synthesize sn-glycerol 3-phosphate. Second, the mitochondrial outer membrane enzyme glycerol-3-phosphate acyltransferase esterifies an acyl-group to the sn-1 position of sn-glycerol 3-phosphate to form 1-acyl-sn-glycerol 3-phosphate (lysophosphatidic acid or LPA). Third, the enzyme 1-acyl-sn-glycerol-3-phosphate acyltransferase converts LPA into phosphatidic acid (PA or 1,2-diacyl-sn-glycerol 3-phosphate) by esterifying an acyl-group to the sn-2 position of the glycerol backbone. PA is then transferred to the inner mitochondrial membrane to continue cardiolipin synthesis. Fourth, magnesium-dependent phosphatidate cytidylyltransferase catalyzes the conversion of PA into CDP-diacylglycerol. Fifth, CDP-diacylglycerol--glycerol-3-phosphate 3-phosphatidyltransferase synthesizes phosphatidylglycerophosphate (PGP). Sixth, phosphatidylglycerophosphatase and protein-tyrosine phosphatase dephosphorylates PGP to form phosphatidylglycerol (PG). Last, cardiolipin synthase catalyzes the synthesis of cardiolipin by transferring a phosphatidyl group from a second CDP-diacylglycerol to PG. It requires a divalent metal cation cofactor. Newly synthesized cardiolipins undergo remodeling, a process carried out by the enzyme tafazzin. A mutated tafazzin gene disrupts this post-synthetic remodeling and causes Barth syndrome (BTHS), an X-linked human disease (PMID: 16973164). BTHS patients seem to lack acyl specificity and consequently, many potential cardiolipin species can exist (PMID: 16226238).

Proteins:
Phosphatidate cytidylyltransferase 2 (CDS2, O95674); Cardiolipin synthase (CRLS1, Q9UJA2); CDP-diacylglycerol--glycerol-3-phosphate 3-phosphatidyltransferase, mitochondrial (PGS1, Q32NB8); Glycerol-3-phosphate acyltransferase 1, mitochondrial (GPAM, Q9HCL2); Glycerol-3-phosphate dehydrogenase [NAD(+)], cytoplasmic (GPD1, P21695); Phosphatidylglycerophosphatase and protein-tyrosine phosphatase 1 (PTPMT1, Q8WUK0); 1-acyl-sn-glycerol-3-phosphate acyltransferase epsilon (AGPAT5, Q9NUQ2)

Metabolites:
Anteisopentacosanoyl-CoA; CDP-DG(a-21:0/i-22:0); CDP-DG(i-12:0/a-25:0); CL(i-12:0/a-25:0/a-21:0/i-22:0); Coenzyme A; Cytidine monophosphate; Cytidine triphosphate; Dihydroxyacetone phosphate; Glycerol 3-phosphate; Hydrogen Ion; Isododecanoyl-CoA; LPA(i-12:0/0:0); NAD; NADH; PA(i-12:0/a-25:0); PG(i-12:0/a-25:0); PGP(i-12:0/a-25:0); Phosphate; Pyrophosphate; Water

Reactions and transport:
1. NADH + Dihydroxyacetone phosphate + Hydrogen Ion => NAD + Glycerol 3-phosphate; catalyst: Glycerol-3-phosphate dehydrogenase [NAD(+)], cytoplasmic (GPD1)
2. Isododecanoyl-CoA + Glycerol 3-phosphate => Coenzyme A + LPA(i-12:0/0:0); catalyst: Glycerol-3-phosphate acyltransferase 1, mitochondrial (GPAM)
3. LPA(i-12:0/0:0) + Anteisopentacosanoyl-CoA => Coenzyme A + PA(i-12:0/a-25:0); catalyst: 1-acyl-sn-glycerol-3-phosphate acyltransferase epsilon (AGPAT5)
4. PA(i-12:0/a-25:0) + Cytidine triphosphate => CDP-DG(i-12:0/a-25:0) + Pyrophosphate; catalyst: Phosphatidate cytidylyltransferase 2 (CDS2); EC 2.7.7.41
5. CDP-DG(i-12:0/a-25:0) + Glycerol 3-phosphate => Cytidine monophosphate + PGP(i-12:0/a-25:0); catalyst: CDP-diacylglycerol--glycerol-3-phosphate 3-phosphatidyltransferase, mitochondrial (PGS1); EC 2.7.8.5
6. Water + PGP(i-12:0/a-25:0) => PG(i-12:0/a-25:0) + Phosphate; catalyst: Phosphatidylglycerophosphatase and protein-tyrosine phosphatase 1 (PTPMT1)
7. PG(i-12:0/a-25:0) + CDP-DG(a-21:0/i-22:0) => Cytidine monophosphate + CL(i-12:0/a-25:0/a-21:0/i-22:0); catalyst: Cardiolipin synthase (CRLS1)

Linked pathways:
Glycolysis via Dihydroxyacetone phosphate

References:
PMID 16678169, PMID 21173190, PMID 22409430, PMID 18238778, PMID 16460752, PMID 24549054, PMID 7772607, PMID 14702039, PMID 17974005